S1SBMLmodel (Benjamin-Reyes-S/MitoCore-curation-workflow): genome-scale metabolic model of Homo sapiens
File Mitocore_MitoMammal_sampling_model.xml in the GitHub repository Benjamin-Reyes-S/MitoCore-curation-workflow.
This metabolic network is based on Recon 2 identifiers (https: //vmh.uni.lu). KEGG Ids can be found in the annotation.

The model has 1089 reactions, 709 metabolites and 391 genes. Metabolites by compartment: sMOMENT 261, cytosol 201, mitochondrion 175, external 70, extracellular space 1, autoPACMEN 1.

Subsystems (reactions, genes):
- Exchange and demand reactions: 334, 0
- FA synthesis - cytosolic: 55, 3
- Mitochondrial transporters - characterised: 53, 16
- Electron transport chain CIV: 48, 19
- FA metabolism: 39, 9
- Mitochondrial transporters - uncharacterised: 24, 0
- Glycolysis/gluconeogenesis: 23, 13
- Boundary Conditions - Misc: 19, 0
- Boundary Conditions - Biomarkers: 17, 0
- Cardiolipin synthesis: 16, 10
- TCA cycle: 16, 17
- Cytosolic misc: 15, 14
- Carnitine shuttle: 15, 12
- TCA cycle periphery: 14, 10
- Pentose phosphate pathway: 14, 7
- Folate mitochondrial: 13, 5
- Tryptophan Metabolism: 12, 8
- Folate cytosolic: 12, 5
- Haem Synthesis: 12, 8
- Valine degradation: 12, 10
- Alcohol metabolism: 11, 10
- Mitochondrial transport - diffusion / artificial: 11, 0
- Boundary conditions - nonessential amino acids: 11, 0
- Arginine degradation: 10, 8
- Boundary conditions - core: 10, 0
- Fatty acid elongation in mitochondria: 10, 2
- Cysteine degradation II: 10, 4
- Malate aspartate shuttle: 9, 6
- Lysine degradation (L-pipecolate pathway): 9, 4
- Serine and glycine biosynthesis: 9, 5
- Glycine degradation: 9, 6
- Boundary conditions - essential amino acids: 9, 0
- Isoleucine degradation: 8, 9
- Lysine degradation (saccharopine pathway): 8, 3
- Propanoate metabolism: 7, 6
- Methionine degradation: 7, 6
- Tyrosine degradation: 7, 6
- Reactions with no subsystem: 7, 2
- Leucine degradation: 7, 9
- Ornithine degradation (cytosolic): 6, 4
- ROS defense: 6, 5
- Glycine cleavage system (GCS): 6, 3
- Electron transport chain CV: 6, 18
- Proline synthesis: 5, 2
- Histidine degradation: 5, 4
- Urea Cycle: 5, 4
- Boundary conditions - alternative fuels: 5, 0
- Glycerol phosphate shuttle: 5, 3
- Cysteine degradation I: 4, 3
- GABA shunt: 4, 3
- Beta-alanine degradation: 4, 2
- Purine Nucleotide Cycle: 4, 4
- Glycolysis: 4, 6
- Glutamate degradation/synthesis: 4, 2
- Haem Degradation: 4, 4
- Creatine ATP buffer: 4, 3
- Reductive carboxylation: 4, 2
- Ketone bodies - degradation: 4, 2
- Gluconeogenesis: 3, 4
- Propanoate synthesis: 3, 2
- Methionine and Serine degradation: 3, 2
- Phenylalanine degradation: 3, 2
- Mitochondrial transport - lipids: 3, 13
- Boundary Conditions - Lipids: 3, 0
- Threonine and Methionine degradation: 3, 5
- Threonine degradation: 2, 2
- Citrulline biosynthesis: 2, 2
- NOS Signalling: 2, 1
- Glutathione degradation: 2, 3
- Tryptophan / Lysine Metabolism: 2, 4
- Glutamate degradation/synthesis - cytosolic: 2, 1
- Glutamine degradation: 2, 2
- Glutamine degradation - cytosolic: 2, 2
- Glutathione synthesis: 2, 2
- Electron transport chain CI: 2, 45
- Ornithine degradation: 2, 1
- Electron transport chain CII: 2, 3
- Electron transport chain CIII: 2, 11
- FA and ketone body metabolism / Ketogenesis: 2, 1
- Objective Function - ATP: 1, 0
- Objective Function - Heme: 1, 0
- Objective Function - Lipid synthesis: 1, 0
- Objective Function - Protein Synthesis: 1, 0
- Reductive carboxylation / Acetyl-CoA production for biosynthesis: 1, 1
- Butanoate metabolism: 1, 2
- Ketogenesis: 1, 1
- Cysteine degradation III: 1, 1
- Proline degradation: 1, 1
- Proline degradation/synthesis: 1, 1
- GABA shunt - transport: 1, 0
- Serine degradation: 1, 3
- Asparagine synthesis: 1, 1
- Asparagine degradation: 1, 1
- Beta-alanine synthesis: 1, 1
- Acetate production: 1, 1
- Ketogenesis / Leucine degradation: 1, 1
- Proline / ornithine degradation: 1, 1
- Glutamine synthesis: 1, 1